D-Glutamine and D-glutamate metabolism in Fructilactobacillus fructivorans
Subsystem of Lactobacillus fructivorans KCTC 3543 = DSM 20203 (Tjmoutinho/Lactobacillus), a genome-scale metabolic model of Fructilactobacillus fructivorans. It holds 3 reactions and 3 genes.
The model file names no subsystems; reactions are grouped by the subsystem or pathway that their identifiers have in BiGG, VMH, KEGG or MetaCyc, so a group may be only a fragment of its pathway.

1. glutamate racemase (rxn00193_c), EC 5.1.1.3
   L-Glutamate <-> D-Glutamate  (cytosol)
   Genes: 941770_._4_._peg_._891 or 941770_._4_._peg_._1193

2. UDP-N-acetylmuramoyl-L-alanine:D-glutamate ligase(ADP-forming) (rxn02008_c), EC 6.3.2.9
   ATP + D-Glutamate + UDP-N-acetylmuramoyl-L-alanine -> ADP + Phosphate + H+ + UDP-N-acetylmuramoyl-L-alanyl-D-glutamate  (cytosol)
   Genes: 941770_._4_._peg_._382

3. UDP-N-acetylmuramate:L-alanine ligase (ADP-forming) (rxn02286_c), EC 6.3.2.8
   ATP + L-Alanine + UDP-MurNAc -> ADP + Phosphate + H+ + UDP-N-acetylmuramoyl-L-alanine  (cytosol)

Genes: 941770_._4_._peg_._382, 941770_._4_._peg_._891, 941770_._4_._peg_._1193